Reactions with no subsystem in Flavobacterium sp. (part 1 of 3)
Subsystem of Flavobacterium_sp__S21_bc17__testmultiplegenomes_RAST_fbamodel_SEED_model (TheMEMOLab/SalmonMicrobialGenomeAtlas_SMGA), a genome-scale metabolic model of Flavobacterium sp.. It holds 273 reactions and 209 genes.

1. NADH dehydrogenase (menaquinone-8 & 0 protons) (rxn08971_c0), EC 1.6.5.3
   NADH + H+ + Menaquinone 8 => NAD + Menaquinol 8  (cytosol_0)
   Genes: Flavobacterium_sp._S21_bc17__testmultiplegenomes.RAST.CDS.1741 or Flavobacterium_sp._S21_bc17__testmultiplegenomes.RAST.CDS.2743

2. Malate dehydrogenase (menaquinone 8 as acceptor) (rxn08901_c0), EC 1.1.99.16
   L-Malate + Menaquinone 8 => Oxaloacetate + Menaquinol 8  (cytosol_0)
   Genes: Flavobacterium_sp._S21_bc17__testmultiplegenomes.RAST.CDS.2591

3. D glucose 6 phosphate aldose ketose isomerase (rxn00558_c0), EC 5.3.1.9
   D-glucose-6-phosphate <=> D-fructose-6-phosphate  (cytosol_0)
   Genes: Flavobacterium_sp._S21_bc17__testmultiplegenomes.RAST.CDS.3540 or Flavobacterium_sp._S21_bc17__testmultiplegenomes.RAST.CDS.3634

4. D mannose 6 phosphate aldose ketose isomerase (rxn00559_c0), EC 5.3.1.8
   D-mannose-6-phosphate <=> D-fructose-6-phosphate  (cytosol_0)
   Genes: Flavobacterium_sp._S21_bc17__testmultiplegenomes.RAST.CDS.572 or Flavobacterium_sp._S21_bc17__testmultiplegenomes.RAST.CDS.1470

5. 3-Hydroxy-2-methylpropanoate:NAD+ oxidoreductase (rxn01480_c0), EC 1.1.1.31
   NAD + 3-Hydroxyisobutyrate <=> NADH + H+ + 3-Oxo-2-methylpropanoate  (cytosol_0)
   Genes: Flavobacterium_sp._S21_bc17__testmultiplegenomes.RAST.CDS.2333 or Flavobacterium_sp._S21_bc17__testmultiplegenomes.RAST.CDS.2307

6. Dihydrolipoamide:NAD+ oxidoreductase (rxn01241_c0), EC 1.8.1.4
   NAD + Dihydrolipoamide <=> NADH + H+ + Lipoamide  (cytosol_0)
   Genes: Flavobacterium_sp._S21_bc17__testmultiplegenomes.RAST.CDS.2259 or Flavobacterium_sp._S21_bc17__testmultiplegenomes.RAST.CDS.2687

7. protein dithiol NADP plus oxidoreductase (rxn06526_c0), EC 1.8.1.8
   NADP + Protein dithiol <=> NADPH + H+ + Protein disulfide  (cytosol_0)
   Genes: Flavobacterium_sp._S21_bc17__testmultiplegenomes.RAST.CDS.2253

8. palmitoyl-lipoteichoic acid synthesis (n=24), linked, glucose substituted (rxn10298_c0), EC 2.4.1.52
   24 UDP-glucose + Palmitoyllipoteichoic acid (n=24), linked, unsubstituted <=> 24 UDP + Palmitoyllipoteichoic acid (n=24), linked, glucose substituted  (cytosol_0)
   Genes: Flavobacterium_sp._S21_bc17__testmultiplegenomes.RAST.CDS.3688

9. FACOAL160(ISO) (rxn05250_c0), EC 6.2.1.3
   ATP + CoA + fa6 => PPi + AMP + fa6coa  (cytosol_0)
   Genes: Flavobacterium_sp._S21_bc17__testmultiplegenomes.RAST.CDS.793 or Flavobacterium_sp._S21_bc17__testmultiplegenomes.RAST.CDS.1009

10. isohexadecanoyl-1-acylglycerol-3-phosphate O-acyltransferase (rxn10219_c0), EC 2.3.1.51
   fa6coa + 1-isohexadecanoyl-sn-glycerol 3-phosphate => CoA + H+ + 1,2-diisohexadecanoyl-sn-glycerol 3-phosphate  (cytosol_0)
   Genes: Flavobacterium_sp._S21_bc17__testmultiplegenomes.RAST.CDS.3388

11. isohexadecanoyl-phosphatidate cytidylyltransferase (rxn10225_c0), EC 2.7.7.41
   CTP + 1,2-diisohexadecanoyl-sn-glycerol 3-phosphate => PPi + H+ + CDP-1,2-diisohexadecanoylglycerol  (cytosol_0)
   Genes: Flavobacterium_sp._S21_bc17__testmultiplegenomes.RAST.CDS.2557

12. isohexadecanoyl-CDPdiacylglycerol-serine O-phosphatidyltransferase (rxn10231_c0), EC 2.7.8.8
   L-Serine + CDP-1,2-diisohexadecanoylglycerol => CMP + 2 H+ + Diisohexadecanoylphosphatidylserine  (cytosol_0)
   Genes: Flavobacterium_sp._S21_bc17__testmultiplegenomes.RAST.CDS.556

13. isohexadecanoyl-phosphatidylserine decarboxylase (rxn10237_c0), EC 4.1.1.65
   2 H+ + Diisohexadecanoylphosphatidylserine => CO2 + Diisohexadecanoylphosphatidylethanolamine  (cytosol_0)
   Genes: Flavobacterium_sp._S21_bc17__testmultiplegenomes.RAST.CDS.2558

14. Acyl carrier protein acetyltransferase (rxn05457_c0)
   CoA + Myristoyl-ACP <=> Myristoyl-CoA + ACP  (cytosol_0)
   Genes: Flavobacterium_sp._S21_bc17__testmultiplegenomes.RAST.CDS.3190

15. myristoyl-1-acylglycerol-3-phosphate O-acyltransferase (rxn10212_c0), EC 2.3.1.51
   H+ + Myristoyl-CoA + 1-tetradecanoyl-sn-glycerol 3-phosphate => CoA + 1,2-ditetradecanoyl-sn-glycerol 3-phosphate  (cytosol_0)
   Genes: Flavobacterium_sp._S21_bc17__testmultiplegenomes.RAST.CDS.3388

16. CDP-diacylglycerol synthetase (n-C14:0) (rxn08307_c0), EC 2.7.7.41
   CTP + 1,2-ditetradecanoyl-sn-glycerol 3-phosphate => PPi + H+ + CDP-1,2-ditetradecanoylglycerol  (cytosol_0)
   Genes: Flavobacterium_sp._S21_bc17__testmultiplegenomes.RAST.CDS.2557

17. Phosphatidylserine syntase (n-C14:0) (rxn09206_c0), EC 2.7.8.8
   L-Serine + CDP-1,2-ditetradecanoylglycerol => CMP + 2 H+ + phosphatidylserine ditetradecanoyl  (cytosol_0)
   Genes: Flavobacterium_sp._S21_bc17__testmultiplegenomes.RAST.CDS.556

18. Phosphatidylserine decarboxylase (n-C14:0) (rxn09198_c0), EC 4.1.1.65
   2 H+ + phosphatidylserine ditetradecanoyl => CO2 + phosphatidylethanolamine ditetradecanoyl  (cytosol_0)
   Genes: Flavobacterium_sp._S21_bc17__testmultiplegenomes.RAST.CDS.2558

19. stearyl-ACP:[acyl-carrier-protein] transferase (rxn05459_c0), EC 2.3.1.3
   CoA + H+ + Octodecanoyl-ACP <=> strcoa + ACP  (cytosol_0)
   Genes: Flavobacterium_sp._S21_bc17__testmultiplegenomes.RAST.CDS.3190

20. stearoyl-1-acylglycerol-3-phosphate O-acyltransferase (rxn10213_c0), EC 2.3.1.51
   H+ + strcoa + 1-octadecanoyl-sn-glycerol 3-phosphate => CoA + 1,2-dioctadecanoyl-sn-glycerol 3-phosphate  (cytosol_0)
   Genes: Flavobacterium_sp._S21_bc17__testmultiplegenomes.RAST.CDS.3388

21. Phospholipase A1 (phosphatidate, n-C18:0) (periplasm) (rxn09128_c0), EC 3.1.1.32
   H2O + 1,2-dioctadecanoyl-sn-glycerol 3-phosphate <=> H+ + ocdca + 2-octadecanoyl-sn-glycerol 3-phosphate  (cytosol_0)
   Genes: Flavobacterium_sp._S21_bc17__testmultiplegenomes.RAST.CDS.3185

22. Lysophospholipase L2 (2-acylglycerophosphotidate, n-C18:0) (rxn08822_c0), EC 3.1.1.5
   H2O + 2-octadecanoyl-sn-glycerol 3-phosphate <=> 2 H+ + Glycerol-3-phosphate + ocdca  (cytosol_0)
   Genes: Flavobacterium_sp._S21_bc17__testmultiplegenomes.RAST.CDS.2172

23. Lysophospholipase L2 (2-acylglycerophosphotidate, n-C12:0) (rxn08817_c0), EC 3.1.1.5
   H2O + 2-dodecanoyl-sn-glycerol 3-phosphate <=> 2 H+ + Glycerol-3-phosphate + ddca  (cytosol_0)
   Genes: Flavobacterium_sp._S21_bc17__testmultiplegenomes.RAST.CDS.2172

24. Lysophospholipase L1 (2-acylglycerophosphotidate, n-C12:0) (periplasm) (rxn08796_c0), EC 3.1.1.5
   H2O + 1-dodecanoyl-sn-glycerol 3-phosphate <=> H+ + Glycerol-3-phosphate + ddca  (cytosol_0)
   Genes: Flavobacterium_sp._S21_bc17__testmultiplegenomes.RAST.CDS.2172

25. Lysophospholipase L2 (2-acylglycerophosphotidate, n-C18:1) (rxn08823_c0), EC 3.1.1.5
   H2O + 2-octadec-11-enoyl-sn-glycerol 3-phosphate <=> 2 H+ + Glycerol-3-phosphate + octadecenoate  (cytosol_0)
   Genes: Flavobacterium_sp._S21_bc17__testmultiplegenomes.RAST.CDS.2172

26. Lysophospholipase L1 (2-acylglycerophosphotidate, n-C18:1) (periplasm) (rxn08802_c0), EC 3.1.1.5
   H2O + 1-octadec-11-enoyl-sn-glycerol 3-phosphate <=> 2 H+ + Glycerol-3-phosphate + octadecenoate  (cytosol_0)
   Genes: Flavobacterium_sp._S21_bc17__testmultiplegenomes.RAST.CDS.2172

27. Lysophospholipase L1 (2-acylglycerophosphotidate, n-C16:0) (periplasm) (rxn08799_c0), EC 3.1.1.5
   H2O + 1-hexadecanoyl-sn-glycerol 3-phosphate <=> 2 H+ + Glycerol-3-phosphate + Palmitate  (cytosol_0)
   Genes: Flavobacterium_sp._S21_bc17__testmultiplegenomes.RAST.CDS.2172

28. Lysophospholipase L1 (2-acylglycerophosphotidate, n-C18:0) (periplasm) (rxn08801_c0), EC 3.1.1.5
   H2O + 1-octadecanoyl-sn-glycerol 3-phosphate <=> H+ + Glycerol-3-phosphate + ocdca  (cytosol_0)
   Genes: Flavobacterium_sp._S21_bc17__testmultiplegenomes.RAST.CDS.2172

29. Lysophospholipase L2 (2-acylglycerophosphotidate, n-C16:1) (rxn08821_c0), EC 3.1.1.5
   H2O + 2-hexadec-9-enoyl-sn-glycerol 3-phosphate <=> 2 H+ + Glycerol-3-phosphate + hexadecenoate  (cytosol_0)
   Genes: Flavobacterium_sp._S21_bc17__testmultiplegenomes.RAST.CDS.2172

30. glycerol-3-phosphate acyltransferase (C12:0) (rxn08546_c0), EC 2.3.1.15
   Glycerol-3-phosphate + Dodecanoyl-ACP => ACP + 1-dodecanoyl-sn-glycerol 3-phosphate  (cytosol_0)
   Genes: Flavobacterium_sp._S21_bc17__testmultiplegenomes.RAST.CDS.1850 or Flavobacterium_sp._S21_bc17__testmultiplegenomes.RAST.CDS.3528

31. acyl-[acyl-carrier-protein] synthetase  (n-C16:1) (rxn08017_c0), EC 6.2.1.20
   ATP + ACP + hexadecenoate => PPi + AMP + 2 H+ + Hexadecenoyl-ACP  (cytosol_0)
   Genes: Flavobacterium_sp._S21_bc17__testmultiplegenomes.RAST.CDS.3528 or Flavobacterium_sp._S21_bc17__testmultiplegenomes.RAST.CDS.1850

32. 1-hexadec-7-enoyl-sn-glycerol 3-phosphate O-acyltransferase (n-C16:1) (rxn08087_c0), EC 2.3.1.51
   H+ + Hexadecenoyl-ACP + 1-hexadec-9-enoyl-sn-glycerol 3-phosphate => ACP + 1,2-dihexadec-9-enoyl-sn-glycerol 3-phosphate  (cytosol_0)
   Genes: Flavobacterium_sp._S21_bc17__testmultiplegenomes.RAST.CDS.3388

33. laurate acyl carrier protein ligase (rxn08020_c0), EC 6.2.1.20
   ATP + ddca + ACP => PPi + AMP + H+ + Dodecanoyl-ACP  (cytosol_0)
   Genes: Flavobacterium_sp._S21_bc17__testmultiplegenomes.RAST.CDS.1850 or Flavobacterium_sp._S21_bc17__testmultiplegenomes.RAST.CDS.3528

34. 1-tetradecanoyl-sn-glycerol 3-phosphate O-acyltransferase (n-C12:0) (rxn08083_c0), EC 2.3.1.51
   H+ + Dodecanoyl-ACP + 1-dodecanoyl-sn-glycerol 3-phosphate => ACP + 1,2-didodecanoyl-sn-glycerol 3-phosphate  (cytosol_0)
   Genes: Flavobacterium_sp._S21_bc17__testmultiplegenomes.RAST.CDS.3388

35. acyl-[acyl-carrier-protein] synthetase  (n-C14:1) (rxn08015_c0), EC 6.2.1.20
   ATP + ACP + tetradecenoate => PPi + AMP + 2 H+ + Tetradecenoyl-ACP  (cytosol_0)
   Genes: Flavobacterium_sp._S21_bc17__testmultiplegenomes.RAST.CDS.1850 or Flavobacterium_sp._S21_bc17__testmultiplegenomes.RAST.CDS.3528

36. 1-tetradec-7-enoyl-sn-glycerol 3-phosphate O-acyltransferase (n-C14:1) (rxn08085_c0), EC 2.3.1.51
   H+ + Tetradecenoyl-ACP + 1-tetradec-7-enoyl-sn-glycerol 3-phosphate => ACP + 1,2-ditetradec-7-enoyl-sn-glycerol 3-phosphate  (cytosol_0)
   Genes: Flavobacterium_sp._S21_bc17__testmultiplegenomes.RAST.CDS.3388

37. GramNegativeBiomass auto biomass (bio1)
   0.00280616 Heme + 0.0761465 L-Cysteine + 0.200831 L-Aspartate + 0.00280616 Spermidine + 0.00280616 K+ + 0.0250106 Bactoprenyl diphosphate + 0.00280616 S-Adenosyl-L-methionine + 0.211073 L-Threonine + 0.0311453 phosphatidylethanolamine dioctadecanoyl + 0.00280616 Pyridoxal phosphate + 0.00280616 Cl- + 0.0213753 dATP + 0.0908319 UTP + 0.0841036 CTP + 0.246697 L-Arginine + 0.00280616 Zn2+ + 0.00280616 2-Demethylmenaquinone 8 + 0.200831 L-Asparagine + 0.00280616 Mn2+ + 40.1102 ATP + 0.0250106 Peptidoglycan polymer (n subunits) + 0.127801 L-Methionine + 0.0311453 Stearoylcardiolipin (B. subtilis) + 0.219088 L-Glutamine + 0.0792636 L-Histidine + 0.00280616 NADP + 0.00280616 fe3 + 0.00280616 Menaquinone 8 + 0.154519 L-Phenylalanine + 0.0472019 L-Tryptophan + 0.00280616 TPP + 0.00280616 Ca2+ + 0.352233 L-Valine + 0.179456 L-Serine + 0.0250106 core oligosaccharide lipid A + 0.00280616 CoA + 0.00280616 FMN + 0.184355 L-Proline + 0.135407 GTP + 0.00280616 10-Formyltetrahydrofolate + 0.0311453 Phosphatidylglycerol dioctadecanoyl + 0.00280616 Co2+ + 0.427934 L-Alanine + 0.00280616 UDP-N-acetylglucosamine + 0.00280616 FAD + 0.00280616 GSH + 0.00280616 BIOT + RNA transcription + 0.00280616 5-Methyltetrahydrofolate + 0.00280616 Cu2+ + 0.00280616 Siroheme + 0.00280616 Fe2+ + 0.241799 L-Isoleucine + 0.375389 L-Leucine + 0.00280616 Riboflavin + 0.00280616 NAD + 0.50987 Glycine + DNA replication + 0.120677 L-Tyrosine + 0.219088 L-Glutamate + 0.00280616 Calomide + 0.00280616 Mg + 0.00280616 Sulfate + 0.0106716 dGTP + 0.0213753 TTP + 0.00280616 Putrescine + 0.0106716 dCTP + 0.00280616 Tetrahydrofolate + 0.285438 L-Lysine + 0.00280616 Ubiquinone-8 + 35.5403 H2O + Protein biosynthesis + 0.00280616 ACP => 0.00280616 Dimethylbenzimidazole + 40 H+ + 0.484612 PPi + 0.00280616 Cobinamide + 0.00280616 apo-ACP + 39.9972 Phosphate + 0.0250106 Peptidoglycan polymer (n-1 subunits) + 40 ADP + Biomass  (cytosol_0)

38. Peptidoglycan subunit synthesis (rxn10199_c0)
   Undecaprenyl-diphospho-N-acetylmuramoyl--N-acetylglucosamine-L-ala-D-glu-meso-2-6-diaminopimeloyl-D-ala-D-ala + Peptidoglycan polymer (n-1 subunits) <=> Bactoprenyl diphosphate + Peptidoglycan polymer (n subunits)  (cytosol_0)
   Genes: Flavobacterium_sp._S21_bc17__testmultiplegenomes.RAST.CDS.3359

39. CDP-diacylglycerol synthetase (n-C14:1) (rxn08308_c0), EC 2.7.7.41
   CTP + 1,2-ditetradec-7-enoyl-sn-glycerol 3-phosphate => PPi + H+ + CDP-1,2-ditetradec-7-enoylglycerol  (cytosol_0)
   Genes: Flavobacterium_sp._S21_bc17__testmultiplegenomes.RAST.CDS.2557

40. Phosphatidylserine syntase (n-C14:1) (rxn09207_c0), EC 2.7.8.8
   L-Serine + CDP-1,2-ditetradec-7-enoylglycerol => CMP + 2 H+ + phosphatidylserine ditetradec-7-enoyl  (cytosol_0)
   Genes: Flavobacterium_sp._S21_bc17__testmultiplegenomes.RAST.CDS.556

41. Phosphatidylserine decarboxylase (n-C14:1) (rxn09199_c0), EC 4.1.1.65
   2 H+ + phosphatidylserine ditetradec-7-enoyl => CO2 + phosphatidylethanolamine ditetradec-7-enoyl  (cytosol_0)
   Genes: Flavobacterium_sp._S21_bc17__testmultiplegenomes.RAST.CDS.2558

42. glycerol-3-phosphate acyltransferase (C14:1) (rxn08548_c0), EC 2.3.1.15
   2 H+ + Glycerol-3-phosphate + Tetradecenoyl-ACP => ACP + 1-tetradec-7-enoyl-sn-glycerol 3-phosphate  (cytosol_0)
   Genes: Flavobacterium_sp._S21_bc17__testmultiplegenomes.RAST.CDS.1850 or Flavobacterium_sp._S21_bc17__testmultiplegenomes.RAST.CDS.3528

43. Lysophospholipase L1 (2-acylglycerophosphotidate, n-C14:1) (periplasm) (rxn08798_c0), EC 3.1.1.5
   H2O + 1-tetradec-7-enoyl-sn-glycerol 3-phosphate => 2 H+ + Glycerol-3-phosphate + tetradecenoate  (cytosol_0)
   Genes: Flavobacterium_sp._S21_bc17__testmultiplegenomes.RAST.CDS.2172

44. Lysophospholipase L2 (2-acylglycerophosphotidate, n-C16:0) (rxn08820_c0), EC 3.1.1.5
   H2O + 2-hexadecanoyl-sn-glycerol 3-phosphate <=> 2 H+ + Glycerol-3-phosphate + Palmitate  (cytosol_0)
   Genes: Flavobacterium_sp._S21_bc17__testmultiplegenomes.RAST.CDS.2172

45. Lysophospholipase L2 (2-acylglycerophosphotidate, n-C14:0) (rxn08818_c0), EC 3.1.1.5
   H2O + 2-tetradecanoyl-sn-glycerol 3-phosphate <=> 2 H+ + Glycerol-3-phosphate + Myristic acid  (cytosol_0)
   Genes: Flavobacterium_sp._S21_bc17__testmultiplegenomes.RAST.CDS.2172

46. Glycerophosphodiester phosphodiesterase (Glycerophosphoserine) (rxn08668_c0), EC 3.1.4.46
   H2O + Glycerophosphoserine <=> L-Serine + H+ + Glycerol-3-phosphate  (cytosol_0)
   Genes: Flavobacterium_sp._S21_bc17__testmultiplegenomes.RAST.CDS.182 or Flavobacterium_sp._S21_bc17__testmultiplegenomes.RAST.CDS.676

47. isotetradecanoyl-CDPdiacylglycerol-serine O-phosphatidyltransferase (rxn10228_c0), EC 2.7.8.8
   L-Serine + CDP-1,2-diisotetradecanoylglycerol => CMP + 2 H+ + Diisotetradecanoylphosphatidylserine  (cytosol_0)
   Genes: Flavobacterium_sp._S21_bc17__testmultiplegenomes.RAST.CDS.556

48. isotetradecanoyl-phosphatidylserine decarboxylase (rxn10234_c0), EC 4.1.1.65
   2 H+ + Diisotetradecanoylphosphatidylserine => CO2 + Diisotetradecanoylphosphatidylethanolamine  (cytosol_0)
   Genes: Flavobacterium_sp._S21_bc17__testmultiplegenomes.RAST.CDS.2558

49. L-Serine hydro-lyase (adding homocysteine) (rxn00953_c0), EC 4.2.1.22
   L-Serine + Homocysteine <=> H2O + Cystathionine  (cytosol_0)
   Genes: Flavobacterium_sp._S21_bc17__testmultiplegenomes.RAST.CDS.2523 or Flavobacterium_sp._S21_bc17__testmultiplegenomes.RAST.CDS.2984

50. Phosphatidylserine syntase (n-C16:1) (rxn09209_c0), EC 2.7.8.8
   L-Serine + CDP-1,2-dihexadec-9-enoylglycerol => CMP + 2 H+ + phosphatidylserine dihexadec-9-enoyl  (cytosol_0)
   Genes: Flavobacterium_sp._S21_bc17__testmultiplegenomes.RAST.CDS.556

51. Phosphatidylserine decarboxylase (n-C16:1) (rxn09201_c0), EC 4.1.1.65
   2 H+ + phosphatidylserine dihexadec-9-enoyl => CO2 + phosphatidylethanolamine dihexadec-9enoyl  (cytosol_0)
   Genes: Flavobacterium_sp._S21_bc17__testmultiplegenomes.RAST.CDS.2558

52. anteisopentadecanoyl-CDPdiacylglycerol-serine O-phosphatidyltransferase (rxn10230_c0), EC 2.7.8.8
   L-Serine + CDP-1,2-dianteisopentadecanoylglycerol => CMP + 2 H+ + Dianteisopentadecanoylphosphatidylserine  (cytosol_0)
   Genes: Flavobacterium_sp._S21_bc17__testmultiplegenomes.RAST.CDS.556

53. anteisopentadecanoyl-phosphatidylserine decarboxylase (rxn10236_c0), EC 4.1.1.65
   2 H+ + Dianteisopentadecanoylphosphatidylserine => CO2 + Dianteisopentadecanoylphosphatidylethanolamine  (cytosol_0)
   Genes: Flavobacterium_sp._S21_bc17__testmultiplegenomes.RAST.CDS.2558

54. anteisoheptadecanoyl-CDPdiacylglycerol-serine O-phosphatidyltransferase (rxn10227_c0), EC 2.7.8.8
   L-Serine + CDP-1,2-dianteisoheptadecanoylglycerol => CMP + 2 H+ + Dianteisoheptadecanoylphosphatidylserine  (cytosol_0)
   Genes: Flavobacterium_sp._S21_bc17__testmultiplegenomes.RAST.CDS.556

55. anteisoheptadecanoyl-phosphatidylserine decarboxylase (rxn10233_c0), EC 4.1.1.65
   2 H+ + Dianteisoheptadecanoylphosphatidylserine => CO2 + Dianteisoheptadecanoylphosphatidylethanolamine  (cytosol_0)
   Genes: Flavobacterium_sp._S21_bc17__testmultiplegenomes.RAST.CDS.2558

56. Phosphatidylserine syntase (n-C18:0) (rxn09210_c0), EC 2.7.8.8
   L-Serine + CDP-1,2-dioctadecanoylglycerol => CMP + 2 H+ + phosphatidylserine dioctadecanoyl  (cytosol_0)
   Genes: Flavobacterium_sp._S21_bc17__testmultiplegenomes.RAST.CDS.556

57. Phosphatidylserine decarboxylase (n-C18:0) (rxn09202_c0), EC 4.1.1.65
   2 H+ + phosphatidylserine dioctadecanoyl => CO2 + phosphatidylethanolamine dioctadecanoyl  (cytosol_0)
   Genes: Flavobacterium_sp._S21_bc17__testmultiplegenomes.RAST.CDS.2558

58. Phosphatidylserine syntase (n-C12:0) (rxn09205_c0), EC 2.7.8.8
   L-Serine + CDP-1,2-didodecanoylglycerol => CMP + 2 H+ + phosphatidylserine didodecanoyl  (cytosol_0)
   Genes: Flavobacterium_sp._S21_bc17__testmultiplegenomes.RAST.CDS.556

59. Phosphatidylserine decarboxylase (n-C12:0) (rxn09197_c0), EC 4.1.1.65
   2 H+ + phosphatidylserine didodecanoyl => CO2 + phosphatidylethanolamine didodecanoyl  (cytosol_0)
   Genes: Flavobacterium_sp._S21_bc17__testmultiplegenomes.RAST.CDS.2558

60. isopentadecanoyl-CDPdiacylglycerol-serine O-phosphatidyltransferase (rxn10229_c0), EC 2.7.8.8
   L-Serine + CDP-1,2-diisopentadecanoylglycerol => CMP + 2 H+ + Diisopentadecanoylphosphatidylserine  (cytosol_0)
   Genes: Flavobacterium_sp._S21_bc17__testmultiplegenomes.RAST.CDS.556

61. isopentadecanoyl-phosphatidylserine decarboxylase (rxn10235_c0), EC 4.1.1.65
   2 H+ + Diisopentadecanoylphosphatidylserine => CO2 + Diisopentadecanoylphosphatidylethanolamine  (cytosol_0)
   Genes: Flavobacterium_sp._S21_bc17__testmultiplegenomes.RAST.CDS.2558

62. isoheptadecanoyl-CDPdiacylglycerol-serine O-phosphatidyltransferase (rxn10226_c0), EC 2.7.8.8
   L-Serine + CDP-1,2-diisoheptadecanoylglycerol => CMP + 2 H+ + Diisoheptadecanoylphosphatidylserine  (cytosol_0)
   Genes: Flavobacterium_sp._S21_bc17__testmultiplegenomes.RAST.CDS.556

63. isoheptadecanoyl-phosphatidylserine decarboxylase (rxn10232_c0), EC 4.1.1.65
   2 H+ + Diisoheptadecanoylphosphatidylserine => CO2 + Diisoheptadecanoylphosphatidylethanolamine  (cytosol_0)
   Genes: Flavobacterium_sp._S21_bc17__testmultiplegenomes.RAST.CDS.2558

64. Phosphatidylserine syntase (n-C18:1) (rxn09211_c0), EC 2.7.8.8
   L-Serine + CDP-1,2-dioctadec-11-enoylglycerol => CMP + 2 H+ + phosphatidylserine dioctadec-11-enoyl  (cytosol_0)
   Genes: Flavobacterium_sp._S21_bc17__testmultiplegenomes.RAST.CDS.556

65. Phosphatidylserine decarboxylase (n-C18:1) (rxn09203_c0), EC 4.1.1.65
   2 H+ + phosphatidylserine dioctadec-11-enoyl => CO2 + phosphatidylethanolamine dioctadec-11-enoyl  (cytosol_0)
   Genes: Flavobacterium_sp._S21_bc17__testmultiplegenomes.RAST.CDS.2558

66. Phosphatidylserine syntase (n-C16:0) (rxn09208_c0), EC 2.7.8.8
   L-Serine + CDP-1,2-dihexadecanoylglycerol => CMP + 2 H+ + phosphatidylserine dihexadecanoyl  (cytosol_0)
   Genes: Flavobacterium_sp._S21_bc17__testmultiplegenomes.RAST.CDS.556

67. Phosphatidylserine decarboxylase (n-C16:0) (rxn09200_c0), EC 4.1.1.65
   2 H+ + phosphatidylserine dihexadecanoyl => CO2 + phosphatidylethanolamine dihexadecanoyl  (cytosol_0)
   Genes: Flavobacterium_sp._S21_bc17__testmultiplegenomes.RAST.CDS.2558

68. glycerol-3-phosphate acyltransferase (C16:0) (rxn08549_c0), EC 2.3.1.15
   2 H+ + Glycerol-3-phosphate + Palmitoyl-ACP => ACP + 1-hexadecanoyl-sn-glycerol 3-phosphate  (cytosol_0)
   Genes: Flavobacterium_sp._S21_bc17__testmultiplegenomes.RAST.CDS.3528 or Flavobacterium_sp._S21_bc17__testmultiplegenomes.RAST.CDS.1850

69. 1-hexadecanoyl-sn-glycerol 3-phosphate O-acyltransferase (n-C16:0) (rxn08086_c0), EC 2.3.1.51
   H+ + Palmitoyl-ACP + 1-hexadecanoyl-sn-glycerol 3-phosphate => ACP + 1,2-dihexadecanoyl-sn-glycerol 3-phosphate  (cytosol_0)
   Genes: Flavobacterium_sp._S21_bc17__testmultiplegenomes.RAST.CDS.3388

70. CDP-diacylglycerol synthetase (n-C16:0) (rxn08309_c0), EC 2.7.7.41
   CTP + 1,2-dihexadecanoyl-sn-glycerol 3-phosphate => PPi + H+ + CDP-1,2-dihexadecanoylglycerol  (cytosol_0)
   Genes: Flavobacterium_sp._S21_bc17__testmultiplegenomes.RAST.CDS.2557

71. palmitoyl-1-acylglycerol-3-phosphate O-acyltransferase (rxn10211_c0), EC 2.3.1.51
   Palmitoyl-CoA + 1-hexadecanoyl-sn-glycerol 3-phosphate => CoA + 1,2-dihexadecanoyl-sn-glycerol 3-phosphate  (cytosol_0)
   Genes: Flavobacterium_sp._S21_bc17__testmultiplegenomes.RAST.CDS.3388

72. Lysophospholipase L1 (2-acylglycerophosphotidate, n-C16:1) (periplasm) (rxn08800_c0), EC 3.1.1.5
   H2O + 1-hexadec-9-enoyl-sn-glycerol 3-phosphate <=> 2 H+ + Glycerol-3-phosphate + hexadecenoate  (cytosol_0)
   Genes: Flavobacterium_sp._S21_bc17__testmultiplegenomes.RAST.CDS.2172

73. Lysophospholipase L1 (2-acylglycerophosphotidate, n-C14:0) (periplasm) (rxn08797_c0), EC 3.1.1.5
   H2O + 1-tetradecanoyl-sn-glycerol 3-phosphate <=> H+ + Glycerol-3-phosphate + Myristic acid  (cytosol_0)
   Genes: Flavobacterium_sp._S21_bc17__testmultiplegenomes.RAST.CDS.2172

74. Phosphatidylglycerol synthase (n-C18:0) (rxn09113_c0), EC 2.7.8.5
   Glycerol-3-phosphate + CDP-1,2-dioctadecanoylglycerol => Phosphatidylglycerophosphate dioctadecanoyl + CMP  (cytosol_0)
   Genes: unknown gene

75. phosphatidylglycerol phosphate phosphatase (n-C18:0) (rxn09106_c0), EC 3.1.3.27
   H2O + Phosphatidylglycerophosphate dioctadecanoyl => Phosphate + Phosphatidylglycerol dioctadecanoyl + H+  (cytosol_0)
   Genes: unknown gene

76. stearoyl-cardiolipin synthase (rxn10336_c0)
   2 Phosphatidylglycerol dioctadecanoyl => Glycerol + Stearoylcardiolipin (B. subtilis)  (cytosol_0)
   Genes: unknown gene

77. Lysophospholipase L2 (2-acylglycerophosphoethanolamine, n-C14:0) (rxn08839_c0), EC 3.1.1.5
   H2O + 2-Acyl-sn-glycero-3-phosphoethanolamine tetradecanoyl <=> H+ + Glycerophosphoethanolamine + Myristic acid  (cytosol_0)
   Genes: Flavobacterium_sp._S21_bc17__testmultiplegenomes.RAST.CDS.2172

78. Lysophospholipase L1 (2-acylglycerophosphoethanolamine, n-C16:1) (periplasm) (rxn08807_c0), EC 3.1.1.5
   H2O + 1-Acyl-sn-glycero-3-phosphoethanolamine hexadec-9-enoyl <=> H+ + Glycerophosphoethanolamine + hexadecenoate  (cytosol_0)
   Genes: Flavobacterium_sp._S21_bc17__testmultiplegenomes.RAST.CDS.2172

79. Lysophospholipase L2 (2-acylglycerophosphoethanolamine, n-C12:0) (rxn08838_c0), EC 3.1.1.5
   H2O + 2-Acyl-sn-glycero-3-phosphoethanolamine dodecanoyl <=> H+ + Glycerophosphoethanolamine + ddca  (cytosol_0)
   Genes: Flavobacterium_sp._S21_bc17__testmultiplegenomes.RAST.CDS.2172

80. Lysophospholipase L2 (2-acylglycerophosphoethanolamine, n-C16:0) (rxn08841_c0), EC 3.1.1.5
   H2O + 2-Acyl-sn-glycero-3-phosphoethanolamine (n-C16:0) <=> H+ + Palmitate + Glycerophosphoethanolamine  (cytosol_0)
   Genes: Flavobacterium_sp._S21_bc17__testmultiplegenomes.RAST.CDS.2172

81. Lysophospholipase L1 (2-acylglycerophosphoglycerol, n-C16:0) (periplasm) (rxn08813_c0), EC 3.1.1.5
   H2O + 1-Acyl-sn-glycero-3-phosphoglycerol hexadecanoyl <=> H+ + Palmitate + Glycerophosphoglycerol  (cytosol_0)
   Genes: Flavobacterium_sp._S21_bc17__testmultiplegenomes.RAST.CDS.2172

82. Lysophospholipase L2 (2-acylglycerophosphoglycerol, n-C16:0) (rxn08848_c0), EC 3.1.1.5
   H2O + 2-Acyl-sn-glycero-3-phosphoglycerol hexadecanoyl <=> H+ + Palmitate + Glycerophosphoglycerol  (cytosol_0)
   Genes: Flavobacterium_sp._S21_bc17__testmultiplegenomes.RAST.CDS.2172

83. Lysophospholipase L1 (2-acylglycerophosphoethanolamine, n-C16:0) (periplasm) (rxn08806_c0), EC 3.1.1.5
   H2O + 1-Acyl-sn-glycero-3-phosphoethanolamine hexadecanoyl <=> H+ + Palmitate + Glycerophosphoethanolamine  (cytosol_0)
   Genes: Flavobacterium_sp._S21_bc17__testmultiplegenomes.RAST.CDS.2172

84. Lysophospholipase L2 (2-acylglycerophosphoethanolamine, n-C18:1) (rxn08844_c0), EC 3.1.1.5
   H2O + 2-Acyl-sn-glycero-3-phosphoethanolamine octadec-11-enoyl <=> H+ + Glycerophosphoethanolamine + octadecenoate  (cytosol_0)
   Genes: Flavobacterium_sp._S21_bc17__testmultiplegenomes.RAST.CDS.2172

85. Lysophospholipase L2 (2-acylglycerophosphoethanolamine, n-C18:0) (rxn08843_c0), EC 3.1.1.5
   H2O + 2-Acyl-sn-glycero-3-phosphoethanolamine (n-C18:0) <=> H+ + Glycerophosphoethanolamine + ocdca  (cytosol_0)
   Genes: Flavobacterium_sp._S21_bc17__testmultiplegenomes.RAST.CDS.2172

86. Lysophospholipase L1 (2-acylglycerophosphoethanolamine, n-C14:0) (periplasm) (rxn08804_c0), EC 3.1.1.5
   H2O + 1-Acyl-sn-glycero-3-phosphoethanolamine tetradecanoyl <=> H+ + Glycerophosphoethanolamine + Myristic acid  (cytosol_0)
   Genes: Flavobacterium_sp._S21_bc17__testmultiplegenomes.RAST.CDS.2172

87. Lysophospholipase L1 (2-acylglycerophosphoethanolamine, n-C12:0) (periplasm) (rxn08803_c0), EC 3.1.1.5
   H2O + 1-Acyl-sn-glycero-3-phosphoethanolamine dodecanoyl <=> H+ + Glycerophosphoethanolamine + ddca  (cytosol_0)
   Genes: Flavobacterium_sp._S21_bc17__testmultiplegenomes.RAST.CDS.2172

88. Lysophospholipase L1 (2-acylglycerophosphoethanolamine, n-C14:1) (periplasm) (rxn08805_c0), EC 3.1.1.5
   H2O + 1-Acyl-sn-glycero-3-phosphoethanolamine tetradec-7-enoyl <=> H+ + Glycerophosphoethanolamine + tetradecenoate  (cytosol_0)
   Genes: Flavobacterium_sp._S21_bc17__testmultiplegenomes.RAST.CDS.2172

89. Lysophospholipase L2 (2-acylglycerophosphoethanolamine, n-C16:1) (rxn08842_c0), EC 3.1.1.5
   H2O + 2-Acyl-sn-glycero-3-phosphoethanolamine hexadec-9-enoyl <=> H+ + Glycerophosphoethanolamine + hexadecenoate  (cytosol_0)
   Genes: Flavobacterium_sp._S21_bc17__testmultiplegenomes.RAST.CDS.2172

90. Lysophospholipase L1 (2-acylglycerophosphoglycerol, n-C16:1) (periplasm) (rxn08814_c0), EC 3.1.1.5
   H2O + 1-Acyl-sn-glycero-3-phosphoglycerol hexadec-9-enoyl <=> H+ + Glycerophosphoglycerol + hexadecenoate  (cytosol_0)
   Genes: Flavobacterium_sp._S21_bc17__testmultiplegenomes.RAST.CDS.2172

91. Glycerophosphodiester phosphodiesterase (Glycerophosphoglycerol) (rxn08669_c0), EC 3.1.4.46
   H2O + Glycerophosphoglycerol => H+ + Glycerol-3-phosphate + Glycerol  (cytosol_0)
   Genes: Flavobacterium_sp._S21_bc17__testmultiplegenomes.RAST.CDS.182 or Flavobacterium_sp._S21_bc17__testmultiplegenomes.RAST.CDS.676

92. Lysophospholipase L2 (2-acylglycerophosphoglycerol, n-C12:0) (rxn08845_c0), EC 3.1.1.5
   H2O + 2-Acyl-sn-glycero-3-phosphoglycerol dodecanoyl <=> H+ + ddca + Glycerophosphoglycerol  (cytosol_0)
   Genes: Flavobacterium_sp._S21_bc17__testmultiplegenomes.RAST.CDS.2172

93. Lysophospholipase L1 (2-acylglycerophosphoglycerol, n-C12:0) (periplasm) (rxn08810_c0), EC 3.1.1.5
   H2O + 1-Acyl-sn-glycero-3-phosphoglycerol dodecanoyl <=> H+ + ddca + Glycerophosphoglycerol  (cytosol_0)
   Genes: Flavobacterium_sp._S21_bc17__testmultiplegenomes.RAST.CDS.2172

94. Lysophospholipase L1 (2-acylglycerophosphoglycerol, n-C18:0) (periplasm) (rxn08815_c0), EC 3.1.1.5
   H2O + 1-Acyl-sn-glycero-3-phosphoglycerol octadecanoyl <=> H+ + ocdca + Glycerophosphoglycerol  (cytosol_0)
   Genes: Flavobacterium_sp._S21_bc17__testmultiplegenomes.RAST.CDS.2172

95. Lysophospholipase L2 (2-acylglycerophosphoglycerol, n-C18:0) (rxn08850_c0), EC 3.1.1.5
   H2O + 2-Acyl-sn-glycero-3-phosphoglycerol octadecanoyl <=> H+ + ocdca + Glycerophosphoglycerol  (cytosol_0)
   Genes: Flavobacterium_sp._S21_bc17__testmultiplegenomes.RAST.CDS.2172